Cardiolipin Biosynthesis CL(10:0/16:0/18:0/21:0) (SMP0178174)

Organism: Homo sapiens
Category: Metabolic

Description
Cardiolipin (CL) is an important component of the inner mitochondrial membrane where it constitutes about 20% of the total lipid composition. It is essential for the optimal function of numerous enzymes that are involved in mitochondrial energy metabolism (Wikipedia). Cardiolipin biosynthesis occurs mainly in the mitochondria, but there also exists an alternative synthesis route for CDP-diacylglycerol that takes place in the endoplasmic reticulum. This second route may supplement this pathway. All membrane-localized enzymes are coloured dark green in the image. First, dihydroxyacetone phosphate (or glycerone phosphate) from glycolysis is used by the cytosolic enzyme glycerol-3-phosphate dehydrogenase [NAD(+)] to synthesize sn-glycerol 3-phosphate. Second, the mitochondrial outer membrane enzyme glycerol-3-phosphate acyltransferase esterifies an acyl-group to the sn-1 position of sn-glycerol 3-phosphate to form 1-acyl-sn-glycerol 3-phosphate (lysophosphatidic acid or LPA). Third, the enzyme 1-acyl-sn-glycerol-3-phosphate acyltransferase converts LPA into phosphatidic acid (PA or 1,2-diacyl-sn-glycerol 3-phosphate) by esterifying an acyl-group to the sn-2 position of the glycerol backbone. PA is then transferred to the inner mitochondrial membrane to continue cardiolipin synthesis. Fourth, magnesium-dependent phosphatidate cytidylyltransferase catalyzes the conversion of PA into CDP-diacylglycerol. Fifth, CDP-diacylglycerol--glycerol-3-phosphate 3-phosphatidyltransferase synthesizes phosphatidylglycerophosphate (PGP). Sixth, phosphatidylglycerophosphatase and protein-tyrosine phosphatase dephosphorylates PGP to form phosphatidylglycerol (PG). Last, cardiolipin synthase catalyzes the synthesis of cardiolipin by transferring a phosphatidyl group from a second CDP-diacylglycerol to PG. It requires a divalent metal cation cofactor.

References
PMID 16678169, PMID 21173190, PMID 22409430, PMID 18238778, PMID 24549054, PMID 7772607, PMID 14702039, PMID 17974005